Coenzyme A Biosynthesis in Hydrogenovibrio crunogenus
Subsystem of Thiomicrospira_crunogena_XCL-2_SEED_model (yw595/SEED), a genome-scale metabolic model of Hydrogenovibrio crunogenus. It holds 9 reactions and 7 genes.

reaction | equation | compartment | EC | gene rule | PMID
rxn00912: 5,10-Methylenetetrahydrofolate:3-methyl-2-oxobutanoate | H2O + 3-Methyl-2-oxobutanoate + 5-10-Methylenetetrahydrofolate <=> Tetrahydrofolate + 2-Dehydropantoate | cytosol | 2.1.2.11 | peg.1883 | -
rxn01790: (R)-Pantoate:NADP+ 2-oxidoreductase | NADP + Pantoate <=> NADPH + H+ + 2-Dehydropantoate | cytosol | 1.1.1.169 | peg.1313 | -
rxn12512: (R)-4'-Phosphopantothenate:L-cysteine ligase | ATP + L-Cysteine + 4-phosphopantothenate => PPi + AMP + (R)-4'-Phosphopantothenoyl-L-cysteine | cytosol | 6.3.2.5 | peg.656 | -
rxn02341: N-[(R)-4'-Phosphopantothenoyl]-L-cysteine carboxy-lyase | H+ + (R)-4'-Phosphopantothenoyl-L-cysteine => CO2 + Phosphopantetheine | cytosol | 4.1.1.36 | peg.656 | -
rxn02175: ATP:pantetheine-4'-phosphate adenylyltransferase | ATP + Phosphopantetheine <=> PPi + Dephospho-CoA | cytosol | 2.7.7.3 | peg.672 | -
rxn00100: ATP:dephospho-CoA 3'-phosphotransferase | ATP + Dephospho-CoA => ADP + CoA | cytosol | 2.7.1.24 | peg.905 | -
rxn00346: L-Aspartate 1-carboxy-lyase | L-Aspartate + H+ => CO2 + beta-Alanine | cytosol | 4.1.1.15 | peg.1879 | -
rxn01791: (R)-Pantoate:beta-alanine ligase (AMP-forming) | ATP + beta-Alanine + Pantoate => PPi + AMP + PAN | cytosol | 6.3.2.1 | peg.1882 | -
rxn09177: phosphopantothenate-cysteine ligase | CTP + L-Cysteine + 4-phosphopantothenate => PPi + CMP + (R)-4'-Phosphopantothenoyl-L-cysteine | cytosol | 6.3.2.5 | peg.656 | -